Naphthalene degradation in an organism or community that the file does not name
Subsystem of Automatically generated from KEGG database (eljungqvist/eciGEL), a genome-scale metabolic model of an organism or community that the file does not name. It holds 12 reactions and 3 genes.

1. 1-hydroxymethylnaphthalene:NAD+ oxidoreductase (R06917_EXP_1), EC 1.1.1.1
   NAD+ + 1-Hydroxymethylnaphthalene + 1.63841 prot_AKU27314.1 => NADH + H+ + 1-Naphthaldehyde  (cytosol)
   Genes: IB49_13935
   Note: Included by getKEGGModelForOrganism (using HMMs)

2. 1-hydroxymethylnaphthalene:NAD+ oxidoreductase (reversible) (R06917_REV_EXP_1), EC 1.1.1.1
   NADH + H+ + 1-Naphthaldehyde + 1.8701 prot_AKU27314.1 => NAD+ + 1-Hydroxymethylnaphthalene  (cytosol)
   Genes: IB49_13935
   Note: Included by getKEGGModelForOrganism (using HMMs)

3. 1-hydroxymethylnaphthalene:NAD+ oxidoreductase (R06917_EXP_2), EC 1.1.1.1
   NAD+ + 1-Hydroxymethylnaphthalene + 3.16953 prot_AKU27310.1 => NADH + H+ + 1-Naphthaldehyde  (cytosol)
   Genes: IB49_13915
   Note: Included by getKEGGModelForOrganism (using HMMs)

4. 1-hydroxymethylnaphthalene:NAD+ oxidoreductase (reversible) (R06917_REV_EXP_2), EC 1.1.1.1
   NADH + H+ + 1-Naphthaldehyde + 2.57075 prot_AKU27310.1 => NAD+ + 1-Hydroxymethylnaphthalene  (cytosol)
   Genes: IB49_13915
   Note: Included by getKEGGModelForOrganism (using HMMs)

5. 1-hydroxymethylnaphthalene:NAD+ oxidoreductase (R06917_EXP_3), EC 1.1.1.1
   NAD+ + 1-Hydroxymethylnaphthalene + 0.109716 prot_AKU25490.1 => NADH + H+ + 1-Naphthaldehyde  (cytosol)
   Genes: IB49_02205
   Note: Included by getKEGGModelForOrganism (using HMMs)

6. 1-hydroxymethylnaphthalene:NAD+ oxidoreductase (reversible) (R06917_REV_EXP_3), EC 1.1.1.1
   NADH + H+ + 1-Naphthaldehyde + 0.096967 prot_AKU25490.1 => NAD+ + 1-Hydroxymethylnaphthalene  (cytosol)
   Genes: IB49_02205
   Note: Included by getKEGGModelForOrganism (using HMMs)

7. (2-naphthyl)methanol:NAD+ oxidoreductase (R06927_EXP_1), EC 1.1.1.1
   NAD+ + (2-Naphthyl)methanol + 1.88694 prot_AKU27314.1 => NADH + H+ + 2-Naphthaldehyde  (cytosol)
   Genes: IB49_13935
   Note: Included by getKEGGModelForOrganism (using HMMs)

8. (2-naphthyl)methanol:NAD+ oxidoreductase (reversible) (R06927_REV_EXP_1), EC 1.1.1.1
   NADH + H+ + 2-Naphthaldehyde + 1.58781 prot_AKU27314.1 => NAD+ + (2-Naphthyl)methanol  (cytosol)
   Genes: IB49_13935
   Note: Included by getKEGGModelForOrganism (using HMMs)

9. (2-naphthyl)methanol:NAD+ oxidoreductase (R06927_EXP_2), EC 1.1.1.1
   NAD+ + (2-Naphthyl)methanol + 3.12905 prot_AKU27310.1 => NADH + H+ + 2-Naphthaldehyde  (cytosol)
   Genes: IB49_13915
   Note: Included by getKEGGModelForOrganism (using HMMs)

10. (2-naphthyl)methanol:NAD+ oxidoreductase (reversible) (R06927_REV_EXP_2), EC 1.1.1.1
   NADH + H+ + 2-Naphthaldehyde + 3.00181 prot_AKU27310.1 => NAD+ + (2-Naphthyl)methanol  (cytosol)
   Genes: IB49_13915
   Note: Included by getKEGGModelForOrganism (using HMMs)

11. (2-naphthyl)methanol:NAD+ oxidoreductase (R06927_EXP_3), EC 1.1.1.1
   NAD+ + (2-Naphthyl)methanol + 0.507083 prot_AKU25490.1 => NADH + H+ + 2-Naphthaldehyde  (cytosol)
   Genes: IB49_02205
   Note: Included by getKEGGModelForOrganism (using HMMs)

12. (2-naphthyl)methanol:NAD+ oxidoreductase (reversible) (R06927_REV_EXP_3), EC 1.1.1.1
   NADH + H+ + 2-Naphthaldehyde + 0.0550568 prot_AKU25490.1 => NAD+ + (2-Naphthyl)methanol  (cytosol)
   Genes: IB49_02205
   Note: Included by getKEGGModelForOrganism (using HMMs)

Genes: IB49_13935, IB49_13915, IB49_02205